AGORA2 Lactobacillus helveticus DPC 4571: Ubiquinone and other terpenoid-quinone biosynthesis
Organism: Lactobacillus helveticus DPC 4571
7 reactions.
Reactions are grouped by the subsystem they have in other AGORA2 strains.

reaction | equation | compartment | EC | gene rule | PMID
AMMQT8r: S-adenosylmethione:2-demthylmenaquinone methyltransferase (menaquinone 8) | 2-Demethylmenaquinone 8 + S-Adenosyl-L-methionine <=> S-Adenosyl-L-homocysteine + proton + Menaquinone 8 | cytoplasm | - | - | -
ICHORS: isochorismate synthase | chorismate <=> Isochorismate | cytoplasm | 5.4.99.6 | - | -
SHCHCS: 2-succinyl-6-hydroxy-2,4-cyclohexadiene-1-carboxylate synthase | Isochorismate + Succinic semialdehyde => 2-Succinyl-6-hydroxy-2,4-cyclohexadiene-1-carboxylate + Pyruvate | cytoplasm | 4.2.99.20 | - | -
SUCBZS: O-succinylbenzoate-CoA synthase | 2-Succinyl-6-hydroxy-2,4-cyclohexadiene-1-carboxylate => Water + o-Succinylbenzoate | cytoplasm | 4.2.1.- | - | -
SUCBZL: o-succinylbenzoate-CoA ligase | ATP + Coenzyme A + o-Succinylbenzoate => AMP + Diphosphate + O-Succinylbenzoyl-CoA | cytoplasm | 6.2.1.26 | - | -
NPHS: naphthoate synthase | O-Succinylbenzoyl-CoA => Coenzyme A + 1,4-Dihydroxy-2-naphthoate | cytoplasm | 4.1.3.36 | - | -
DHNAOT4: 1,4-dihydroxy-2-naphthoate octaprenyltransferase | 1,4-Dihydroxy-2-naphthoate + proton + all-trans-Octaprenyl diphosphate => 2-Demethylmenaquinol 8 + Carbon dioxide + Diphosphate | cytoplasm | 2.5.1.74 | - | -